One subsystem of Model Exported from COBRA Toolbox (emilpaulitz/PCM), a genome-scale metabolic model of an organism or community that the file does not name: 37 reactions and 4 genes.

1. monogalactosyldiacylglycerol synthase, EC 2.4.1.46
   UDP-alpha-D-galactose [chloroplast] + [GL0201] DG(16:0/16:0) [chloroplastMembrane] + 0.448197 prot_standard [chloroplast] → Uridine diphosphate [chloroplast] + H+, proton [chloroplast] + [GL0501] MGDG(16:0/16:0) [chloroplastMembrane]
   KEGG R02691; MetaNetX MNXR147755

2. palmitoyl-(glycerolipid) 7-desaturase, EC 1.14.19.42
   O2, oxygen [chloroplast] + 2 H+, proton [chloroplast] + 2 Reduced ferredoxin [chloroplast] + [GL0501] MGDG(16:0/16:0) [chloroplastMembrane] + 58.6095 prot_G00657 [chloroplast] → 2 H2O, water [chloroplast] + 2 Oxidized ferredoxin [chloroplast] + [GL0501] MGDG(16:0/16:1(7Z)) [chloroplastMembrane]
   Genes: ATAre_1_3G24890

3. palmitoyl-(glycerolipid) 7-desaturase, EC 1.14.19.42
   O2, oxygen [chloroplast] + 2 H+, proton [chloroplast] + 2 Reduced ferredoxin [chloroplast] + [GL0501] MGDG(16:0/16:1(7Z)) [chloroplastMembrane] + 58.6095 prot_G00657 [chloroplast] → 2 H2O, water [chloroplast] + 2 Oxidized ferredoxin [chloroplast] + [GL0501] MGDG(16:1(7Z)/16:1(7Z)) [chloroplastMembrane]
   Genes: ATAre_1_3G24890

4. omega-6 fatty acid desaturase, chloroplastic, EC 1.14.19.23
   O2, oxygen [chloroplast] + 2 H+, proton [chloroplast] + 2 Reduced ferredoxin [chloroplast] + [GL0501] MGDG(16:1(7Z)/16:1(7Z)) [chloroplastMembrane] + 91.6688 prot_G00987 [chloroplast] → 2 H2O, water [chloroplast] + 2 Oxidized ferredoxin [chloroplast] + [GL0501] MGDG(16:1(7Z)/16:2(7Z,10Z)) [chloroplastMembrane]
   Genes: ATAre_1_4G37540

5. omega-6 fatty acid desaturase, chloroplastic, EC 1.14.19.23
   O2, oxygen [chloroplast] + 2 H+, proton [chloroplast] + 2 Reduced ferredoxin [chloroplast] + [GL0501] MGDG(16:1(7Z)/16:2(7Z,10Z)) [chloroplastMembrane] + 91.6688 prot_G00987 [chloroplast] → 2 H2O, water [chloroplast] + 2 Oxidized ferredoxin [chloroplast] + [GL0501] MGDG(16:2(7Z,10Z)/16:2(7Z,10Z)) [chloroplastMembrane]
   Genes: ATAre_1_4G37540

6. sn-2 acyl-lipid omega-3 desaturase, chloroplastic, EC 1.14.19.35
   O2, oxygen [chloroplast] + 2 H+, proton [chloroplast] + 2 Reduced ferredoxin [chloroplast] + [GL0501] MGDG(16:2(7Z,10Z)/16:2(7Z,10Z)) [chloroplastMembrane] + 70.4592 prot_G00922 [chloroplast] → 2 H2O, water [chloroplast] + 2 Oxidized ferredoxin [chloroplast] + [GL0501] MGDG(16:2(7Z,10Z)/16:3(7Z,10Z,13Z)) [chloroplastMembrane]
   Genes: ATAre_1_3G19900

7. sn-2 acyl-lipid omega-3 desaturase, chloroplastic, EC 1.14.19.35
   O2, oxygen [chloroplast] + 2 H+, proton [chloroplast] + 2 Reduced ferredoxin [chloroplast] + [GL0501] MGDG(16:2(7Z,10Z)/16:2(7Z,10Z)) [chloroplastMembrane] + 69.0833 prot_G01383 [chloroplast] → 2 H2O, water [chloroplast] + 2 Oxidized ferredoxin [chloroplast] + [GL0501] MGDG(16:2(7Z,10Z)/16:3(7Z,10Z,13Z)) [chloroplastMembrane]
   Genes: ATAre_1_5G14290

8. omega-6 fatty acid desaturase, chloroplastic, EC 1.14.19.23
   O2, oxygen [chloroplast] + 2 H+, proton [chloroplast] + 2 Reduced ferredoxin [chloroplast] + [GL0501] MGDG(16:0/16:1(7Z)) [chloroplastMembrane] + 91.6688 prot_G00987 [chloroplast] → 2 H2O, water [chloroplast] + 2 Oxidized ferredoxin [chloroplast] + [GL0501] MGDG(16:0/16:2(7Z,10Z)) [chloroplastMembrane]
   Genes: ATAre_1_4G37540

9. sn-2 acyl-lipid omega-3 desaturase, chloroplastic, EC 1.14.19.35
   O2, oxygen [chloroplast] + 2 H+, proton [chloroplast] + 2 Reduced ferredoxin [chloroplast] + [GL0501] MGDG(16:0/16:2(7Z,10Z)) [chloroplastMembrane] + 70.4592 prot_G00922 [chloroplast] → 2 H2O, water [chloroplast] + 2 Oxidized ferredoxin [chloroplast] + [GL0501] MGDG(16:0/16:3(7Z,10Z,13Z)) [chloroplastMembrane]
   Genes: ATAre_1_3G19900

10. sn-2 acyl-lipid omega-3 desaturase, chloroplastic, EC 1.14.19.35
   O2, oxygen [chloroplast] + 2 H+, proton [chloroplast] + 2 Reduced ferredoxin [chloroplast] + [GL0501] MGDG(16:0/16:2(7Z,10Z)) [chloroplastMembrane] + 69.0833 prot_G01383 [chloroplast] → 2 H2O, water [chloroplast] + 2 Oxidized ferredoxin [chloroplast] + [GL0501] MGDG(16:0/16:3(7Z,10Z,13Z)) [chloroplastMembrane]
   Genes: ATAre_1_5G14290

11. palmitoyl-(glycerolipid) 7-desaturase, EC 1.14.19.42
   O2, oxygen [chloroplast] + 2 H+, proton [chloroplast] + 2 Reduced ferredoxin [chloroplast] + [GL0501] MGDG(18:1(9Z)/16:0), prokaryotic [chloroplastMembrane] + 58.6095 prot_G00657 [chloroplast] → 2 H2O, water [chloroplast] + 2 Oxidized ferredoxin [chloroplast] + [GL0501] MGDG(18:1(9Z)/16:1(7Z)), prokaryotic [chloroplastMembrane]
   Genes: ATAre_1_3G24890

12. omega-6 fatty acid desaturase, chloroplastic, EC 1.14.19.23
   O2, oxygen [chloroplast] + 2 H+, proton [chloroplast] + 2 Reduced ferredoxin [chloroplast] + [GL0501] MGDG(18:1(9Z)/16:1(7Z)), prokaryotic [chloroplastMembrane] + 91.6688 prot_G00987 [chloroplast] → 2 H2O, water [chloroplast] + 2 Oxidized ferredoxin [chloroplast] + [GL0501] MGDG(18:2(9Z,12Z)/16:1(7Z)), prokaryotic [chloroplastMembrane]
   Genes: ATAre_1_4G37540

13. omega-6 fatty acid desaturase, chloroplastic, EC 1.14.19.23
   O2, oxygen [chloroplast] + 2 H+, proton [chloroplast] + 2 Reduced ferredoxin [chloroplast] + [GL0501] MGDG(18:2(9Z,12Z)/16:1(7Z)), prokaryotic [chloroplastMembrane] + 91.6688 prot_G00987 [chloroplast] → 2 H2O, water [chloroplast] + 2 Oxidized ferredoxin [chloroplast] + [GL0501] MGDG(18:2(9Z,12Z)/16:2(7Z,10Z)), prokaryotic [chloroplastMembrane]
   Genes: ATAre_1_4G37540

14. digalactosyldiacylglycerol synthase, EC 2.4.1.241
   UDP-alpha-D-galactose [chloroplast] + [GL0501] MGDG(18:2(9Z,12Z)/16:2(7Z,10Z)), prokaryotic [chloroplastMembrane] + 0.448197 prot_standard [chloroplast] → Uridine diphosphate [chloroplast] + H+, proton [chloroplast] + [GL0501] DGDG(18:2(9Z,12Z)/16:2(7Z,10Z)), prokaryotic [chloroplastMembrane]
   KEGG R04469; MetaNetX MNXR148749

15. omega-6 fatty acid desaturase, chloroplastic, EC 1.14.19.23
   O2, oxygen [chloroplast] + 2 H+, proton [chloroplast] + 2 Reduced ferredoxin [chloroplast] + [GL0501] DGDG(18:1(9Z)/16:0), prokaryotic [chloroplastMembrane] + 91.6688 prot_G00987 [chloroplast] → 2 H2O, water [chloroplast] + 2 Oxidized ferredoxin [chloroplast] + [GL0501] DGDG(18:2(9Z,12Z)/16:0), prokaryotic [chloroplastMembrane]
   Genes: ATAre_1_4G37540

16. sn-2 acyl-lipid omega-3 desaturase, chloroplastic, EC 1.14.19.35
   O2, oxygen [chloroplast] + 2 H+, proton [chloroplast] + 2 Reduced ferredoxin [chloroplast] + [GL0501] DGDG(18:2(9Z,12Z)/16:0), prokaryotic [chloroplastMembrane] + 70.4592 prot_G00922 [chloroplast] → 2 H2O, water [chloroplast] + 2 Oxidized ferredoxin [chloroplast] + [GL0501] DGDG(18:3(9Z,12Z,15Z)/16:0), prokaryotic [chloroplastMembrane]
   Genes: ATAre_1_3G19900

17. sn-2 acyl-lipid omega-3 desaturase, chloroplastic, EC 1.14.19.35
   O2, oxygen [chloroplast] + 2 H+, proton [chloroplast] + 2 Reduced ferredoxin [chloroplast] + [GL0501] DGDG(18:2(9Z,12Z)/16:0), prokaryotic [chloroplastMembrane] + 69.0833 prot_G01383 [chloroplast] → 2 H2O, water [chloroplast] + 2 Oxidized ferredoxin [chloroplast] + [GL0501] DGDG(18:3(9Z,12Z,15Z)/16:0), prokaryotic [chloroplastMembrane]
   Genes: ATAre_1_5G14290

18. omega-6 fatty acid desaturase, chloroplastic, EC 1.14.19.23
   O2, oxygen [chloroplast] + 2 H+, proton [chloroplast] + 2 Reduced ferredoxin [chloroplast] + [GL0501] DGDG(18:1(9Z)/16:2(7Z,10Z)), prokaryotic [chloroplastMembrane] + 91.6688 prot_G00987 [chloroplast] → 2 H2O, water [chloroplast] + 2 Oxidized ferredoxin [chloroplast] + [GL0501] DGDG(18:2(9Z,12Z)/16:2(7Z,10Z)), prokaryotic [chloroplastMembrane]
   Genes: ATAre_1_4G37540

19. sn-2 acyl-lipid omega-3 desaturase, chloroplastic, EC 1.14.19.35
   O2, oxygen [chloroplast] + 2 H+, proton [chloroplast] + 2 Reduced ferredoxin [chloroplast] + [GL0501] DGDG(18:2(9Z,12Z)/16:2(7Z,10Z)), prokaryotic [chloroplastMembrane] + 70.4592 prot_G00922 [chloroplast] → 2 H2O, water [chloroplast] + 2 Oxidized ferredoxin [chloroplast] + [GL0501] DGDG(18:3(9Z,12Z,15Z)/16:2(7Z,10Z)), prokaryotic [chloroplastMembrane]
   Genes: ATAre_1_3G19900

20. sn-2 acyl-lipid omega-3 desaturase, chloroplastic, EC 1.14.19.35
   O2, oxygen [chloroplast] + 2 H+, proton [chloroplast] + 2 Reduced ferredoxin [chloroplast] + [GL0501] DGDG(18:2(9Z,12Z)/16:2(7Z,10Z)), prokaryotic [chloroplastMembrane] + 69.0833 prot_G01383 [chloroplast] → 2 H2O, water [chloroplast] + 2 Oxidized ferredoxin [chloroplast] + [GL0501] DGDG(18:3(9Z,12Z,15Z)/16:2(7Z,10Z)), prokaryotic [chloroplastMembrane]
   Genes: ATAre_1_5G14290

21. omega-6 fatty acid desaturase, chloroplastic, EC 1.14.19.23
   O2, oxygen [chloroplast] + 2 H+, proton [chloroplast] + 2 Reduced ferredoxin [chloroplast] + [GL0501] MGDG(18:1(9Z)/16:1(7Z)), prokaryotic [chloroplastMembrane] + 91.6688 prot_G00987 [chloroplast] → 2 H2O, water [chloroplast] + 2 Oxidized ferredoxin [chloroplast] + [GL0501] MGDG(18:1(9Z)/16:2(7Z,10Z)), prokaryotic [chloroplastMembrane]
   Genes: ATAre_1_4G37540

22. omega-6 fatty acid desaturase, chloroplastic, EC 1.14.19.23
   O2, oxygen [chloroplast] + 2 H+, proton [chloroplast] + 2 Reduced ferredoxin [chloroplast] + [GL0501] MGDG(18:1(9Z)/16:2(7Z,10Z)), prokaryotic [chloroplastMembrane] + 91.6688 prot_G00987 [chloroplast] → 2 H2O, water [chloroplast] + 2 Oxidized ferredoxin [chloroplast] + [GL0501] MGDG(18:2(9Z,12Z)/16:2(7Z,10Z)), prokaryotic [chloroplastMembrane]
   Genes: ATAre_1_4G37540

23. sn-2 acyl-lipid omega-3 desaturase, chloroplastic, EC 1.14.19.35
   O2, oxygen [chloroplast] + 2 H+, proton [chloroplast] + 2 Reduced ferredoxin [chloroplast] + [GL0501] MGDG(18:2(9Z,12Z)/16:2(7Z,10Z)), prokaryotic [chloroplastMembrane] + 70.4592 prot_G00922 [chloroplast] → 2 H2O, water [chloroplast] + 2 Oxidized ferredoxin [chloroplast] + [GL0501] MGDG(18:2(9Z,12Z)/16:3(7Z,10Z,13Z)), prokaryotic [chloroplastMembrane]
   Genes: ATAre_1_3G19900

24. sn-2 acyl-lipid omega-3 desaturase, chloroplastic, EC 1.14.19.35
   O2, oxygen [chloroplast] + 2 H+, proton [chloroplast] + 2 Reduced ferredoxin [chloroplast] + [GL0501] MGDG(18:2(9Z,12Z)/16:3(7Z,10Z,13Z)), prokaryotic [chloroplastMembrane] + 70.4592 prot_G00922 [chloroplast] → 2 H2O, water [chloroplast] + 2 Oxidized ferredoxin [chloroplast] + [GL0501] MGDG(18:3(9Z,12Z,15Z)/16:3(7Z,10Z,13Z)), prokaryotic [chloroplastMembrane]
   Genes: ATAre_1_3G19900

25. sn-2 acyl-lipid omega-3 desaturase, chloroplastic, EC 1.14.19.35
   O2, oxygen [chloroplast] + 2 H+, proton [chloroplast] + 2 Reduced ferredoxin [chloroplast] + [GL0501] MGDG(18:2(9Z,12Z)/16:3(7Z,10Z,13Z)), prokaryotic [chloroplastMembrane] + 69.0833 prot_G01383 [chloroplast] → 2 H2O, water [chloroplast] + 2 Oxidized ferredoxin [chloroplast] + [GL0501] MGDG(18:3(9Z,12Z,15Z)/16:3(7Z,10Z,13Z)), prokaryotic [chloroplastMembrane]
   Genes: ATAre_1_5G14290

26. sn-2 acyl-lipid omega-3 desaturase, chloroplastic, EC 1.14.19.35
   O2, oxygen [chloroplast] + 2 H+, proton [chloroplast] + 2 Reduced ferredoxin [chloroplast] + [GL0501] MGDG(18:2(9Z,12Z)/16:2(7Z,10Z)), prokaryotic [chloroplastMembrane] + 69.0833 prot_G01383 [chloroplast] → 2 H2O, water [chloroplast] + 2 Oxidized ferredoxin [chloroplast] + [GL0501] MGDG(18:2(9Z,12Z)/16:3(7Z,10Z,13Z)), prokaryotic [chloroplastMembrane]
   Genes: ATAre_1_5G14290

27. sn-2 acyl-lipid omega-3 desaturase, chloroplastic, EC 1.14.19.35
   O2, oxygen [chloroplast] + 2 H+, proton [chloroplast] + 2 Reduced ferredoxin [chloroplast] + [GL0501] MGDG(18:2(9Z,12Z)/16:2(7Z,10Z)), prokaryotic [chloroplastMembrane] + 70.4592 prot_G00922 [chloroplast] → 2 H2O, water [chloroplast] + 2 Oxidized ferredoxin [chloroplast] + [GL0501] MGDG(18:3(9Z,12Z,15Z)/16:2(7Z,10Z)), prokaryotic [chloroplastMembrane]
   Genes: ATAre_1_3G19900

28. sn-2 acyl-lipid omega-3 desaturase, chloroplastic, EC 1.14.19.35
   O2, oxygen [chloroplast] + 2 H+, proton [chloroplast] + 2 Reduced ferredoxin [chloroplast] + [GL0501] MGDG(18:3(9Z,12Z,15Z)/16:2(7Z,10Z)), prokaryotic [chloroplastMembrane] + 70.4592 prot_G00922 [chloroplast] → 2 H2O, water [chloroplast] + 2 Oxidized ferredoxin [chloroplast] + [GL0501] MGDG(18:3(9Z,12Z,15Z)/16:3(7Z,10Z,13Z)), prokaryotic [chloroplastMembrane]
   Genes: ATAre_1_3G19900

29. sn-2 acyl-lipid omega-3 desaturase, chloroplastic, EC 1.14.19.35
   O2, oxygen [chloroplast] + 2 H+, proton [chloroplast] + 2 Reduced ferredoxin [chloroplast] + [GL0501] MGDG(18:3(9Z,12Z,15Z)/16:2(7Z,10Z)), prokaryotic [chloroplastMembrane] + 69.0833 prot_G01383 [chloroplast] → 2 H2O, water [chloroplast] + 2 Oxidized ferredoxin [chloroplast] + [GL0501] MGDG(18:3(9Z,12Z,15Z)/16:3(7Z,10Z,13Z)), prokaryotic [chloroplastMembrane]
   Genes: ATAre_1_5G14290

30. sn-2 acyl-lipid omega-3 desaturase, chloroplastic, EC 1.14.19.35
   O2, oxygen [chloroplast] + 2 H+, proton [chloroplast] + 2 Reduced ferredoxin [chloroplast] + [GL0501] MGDG(18:2(9Z,12Z)/16:2(7Z,10Z)), prokaryotic [chloroplastMembrane] + 69.0833 prot_G01383 [chloroplast] → 2 H2O, water [chloroplast] + 2 Oxidized ferredoxin [chloroplast] + [GL0501] MGDG(18:3(9Z,12Z,15Z)/16:2(7Z,10Z)), prokaryotic [chloroplastMembrane]
   Genes: ATAre_1_5G14290

31. omega-6 fatty acid desaturase, chloroplastic, EC 1.14.19.23
   O2, oxygen [chloroplast] + 2 H+, proton [chloroplast] + 2 Reduced ferredoxin [chloroplast] + [GL0501] DGDG(16:1(7Z)/16:1(7Z)) [chloroplastMembrane] + 91.6688 prot_G00987 [chloroplast] → 2 H2O, water [chloroplast] + 2 Oxidized ferredoxin [chloroplast] + [GL0501] DGDG(16:1(7Z)_16:2(7Z,10Z)) [chloroplastMembrane]
   Genes: ATAre_1_4G37540

32. omega-6 fatty acid desaturase, chloroplastic, EC 1.14.19.23
   O2, oxygen [chloroplast] + 2 H+, proton [chloroplast] + 2 Reduced ferredoxin [chloroplast] + [GL0501] DGDG(16:1(7Z)_16:2(7Z,10Z)) [chloroplastMembrane] + 91.6688 prot_G00987 [chloroplast] → 2 H2O, water [chloroplast] + 2 Oxidized ferredoxin [chloroplast] + [GL0501] DGDG(16:2(7Z,10Z)/16:2(7Z,10Z)) [chloroplastMembrane]
   Genes: ATAre_1_4G37540

33. sn-2 acyl-lipid omega-3 desaturase, chloroplastic, EC 1.14.19.35
   O2, oxygen [chloroplast] + 2 H+, proton [chloroplast] + 2 Reduced ferredoxin [chloroplast] + [GL0501] DGDG(16:2(7Z,10Z)/16:2(7Z,10Z)) [chloroplastMembrane] + 70.4592 prot_G00922 [chloroplast] → 2 H2O, water [chloroplast] + 2 Oxidized ferredoxin [chloroplast] + [GL0501] DGDG(16:2(7Z,10Z)/16:3(7Z,10Z,13Z)) [chloroplastMembrane]
   Genes: ATAre_1_3G19900

34. sn-2 acyl-lipid omega-3 desaturase, chloroplastic, EC 1.14.19.35
   O2, oxygen [chloroplast] + 2 H+, proton [chloroplast] + 2 Reduced ferredoxin [chloroplast] + [GL0501] DGDG(16:2(7Z,10Z)/16:2(7Z,10Z)) [chloroplastMembrane] + 69.0833 prot_G01383 [chloroplast] → 2 H2O, water [chloroplast] + 2 Oxidized ferredoxin [chloroplast] + [GL0501] DGDG(16:2(7Z,10Z)/16:3(7Z,10Z,13Z)) [chloroplastMembrane]
   Genes: ATAre_1_5G14290

35. sn-2 acyl-lipid omega-3 desaturase, chloroplastic, EC 1.14.19.35
   O2, oxygen [chloroplast] + 2 H+, proton [chloroplast] + 2 Reduced ferredoxin [chloroplast] + [GL0501] DGDG(18:2(9Z,12Z)/16:3(7Z,10Z,13Z)), prokaryotic [chloroplastMembrane] + 70.4592 prot_G00922 [chloroplast] → 2 H2O, water [chloroplast] + 2 Oxidized ferredoxin [chloroplast] + [GL0501] DGDG(18:3(9Z,12Z,15Z)/16:3(7Z,10Z,13Z)), prokaryotic [chloroplastMembrane]
   Genes: ATAre_1_3G19900

36. sn-2 acyl-lipid omega-3 desaturase, chloroplastic, EC 1.14.19.35
   O2, oxygen [chloroplast] + 2 H+, proton [chloroplast] + 2 Reduced ferredoxin [chloroplast] + [GL0501] DGDG(18:2(9Z,12Z)/16:3(7Z,10Z,13Z)), prokaryotic [chloroplastMembrane] + 69.0833 prot_G01383 [chloroplast] → 2 H2O, water [chloroplast] + 2 Oxidized ferredoxin [chloroplast] + [GL0501] DGDG(18:3(9Z,12Z,15Z)/16:3(7Z,10Z,13Z)), prokaryotic [chloroplastMembrane]
   Genes: ATAre_1_5G14290

37. monogalactosyldiacylglycerol synthase, EC 2.4.1.46
   UDP-alpha-D-galactose [chloroplast] + [GL0201] DG(18:1(9Z)/16:0), prokaryotic [chloroplastMembrane] + 0.448197 prot_standard [chloroplast] → Uridine diphosphate [chloroplast] + H+, proton [chloroplast] + [GL0501] MGDG(18:1(9Z)/16:0), prokaryotic [chloroplastMembrane]
   KEGG R02691; MetaNetX MNXR147755

Genes: ATAre_1_3G24890, ATAre_1_4G37540, ATAre_1_3G19900, ATAre_1_5G14290

Subsystem: galactolipid synthesis, prokaryotic pathway